1170318.3 (emmamglass/PATHGENN): Nicotinate and nicotinamide metabolism
Organism: Cutibacterium avidum 44067
16 reactions and 22 genes.
The model file names no subsystems; reactions are grouped by the subsystem or pathway that their identifiers have in BiGG, VMH, KEGG or MetaCyc, so a group may be only a fragment of its pathway.
The model names genes by KEGG entries, such as actn:L083_6440. These are probably homologs, not this organism's own genes.

- ATP + NAD <-> NADP + ADP + H+ in the cytosol. Rxnbwi-19.X (EC 2.7.1.23), encoded by actn:L083_6440 or pra:PALO_04110.
- NAD + NADPH <-> NADH + NADP in the cytosol. Nad(P)(+) Transhydrogenase (B-Specific) (EC 1.6.1.1, 1.6.1.2, 1.6.1.3), encoded by pra:PALO_07655 or pra:PALO_07660.
- H2O + NAD -> AMP + 2 H+ + Nicotinamide ribonucleotide in the cytosol. NAD diphosphatase (EC 3.6.1.22, 3.6.1.9), encoded by micb:MicB006_4309 or pra:PALO_04485 or mpa:MAP_3299c.
- Nicotinamide ribonucleotide + H2O <-> Nicotinate ribonucleotide + NH3 in the cytosol. Nicotinamide-D-ribonucleotide amidohydrolase (EC 3.5.1.42), encoded by pra:PALO_06015.
- ATP + Nicotinate ribonucleotide -> Deamido-NAD + PPi in the cytosol. Atp:Nicotinamide-Nucleotide Adenylyltransferase, Nucleus (EC 2.7.7.1, 2.7.7.18), encoded by pra:PALO_06715 or mul:MUL_3692.
- H2O + ATP + L-Glutamine + Deamido-NAD -> NAD + PPi + AMP + L-Glutamate + 2 H+ in the cytosol. Nad(+) Synthase (Glutamine-Hydrolysing) (EC 6.3.5.1), encoded by pra:PALO_10970.
- H2O + Deamido-NAD <-> AMP + 2 H+ + Nicotinate ribonucleotide in the cytosol. Deamino-NAD+ nucleotidohydrolase (EC 3.6.1.22, 3.6.1.9), encoded by micb:MicB006_4309 or pra:PALO_04485 or mpa:MAP_3299c.
- H2O + Nicotinate ribonucleotide -> Nicotinate D-ribonucleoside + Phosphate in the cytosol. Nicotinate D-ribonucleotide phosphohydrolase (EC 3.1.3.5), encoded by bana:BARAN1_0251 or muz:H4N58_00310 or bln:Blon_2163 or orm:HTY61_18995 or pra:PALO_00590.
- Nicotinate D-ribonucleoside + Phosphate <-> H+ + Niacin + Ribose 1-phosphate in the cytosol. Nicotinate D-ribonucleoside:orthophosphate ribosyltransferase (EC 2.4.2.1), encoded by pra:PALO_02355.
- PPi + Nicotinate ribonucleotide <-> Niacin + PRPP in the cytosol. Nicotinate Phosphoribosyltransferase (EC 2.4.2.11), encoded by pra:PALO_02540.
- Phosphate + N-Ribosylnicotinamide <-> Nicotinamide + H+ + Ribose 1-phosphate in the cytosol. N-Ribosylnicotinamide:orthophosphate ribosyltransferase (EC 2.4.2.1), encoded by pra:PALO_02355.
- ATP + Nicotinamide ribonucleotide <-> NAD + PPi in the cytosol. Atp:Nicotinamide-Nucleotide Adenylyltransferase, Nucleus (EC 2.7.7.1, 2.7.7.18), encoded by pra:PALO_06715 or mul:MUL_3692.
- H2O + Nicotinamide ribonucleotide <-> N-Ribosylnicotinamide + Phosphate in the cytosol. Nicotinamide ribonucleotide phosphohydrolase (EC 3.1.3.5), encoded by bana:BARAN1_0251 or muz:H4N58_00310 or bln:Blon_2163 or orm:HTY61_18995 or pra:PALO_00590.
- H2O + N-Ribosylnicotinamide -> beta-D-Ribofuranose + H+ + Nicotinamide in the cytosol. N-ribosylnicotinamide ribohydrolase (EC 3.2.2.-, 3.2.2.1), encoded by pra:PALO_00695.
- O2 + L-Aspartate -> H2O2 + Iminoaspartate in the cytosol. L-Aspartate Oxidase (EC 1.4.3.16), encoded by pra:PALO_06300.
- Iminoaspartate + Glycerone-phosphate -> 2 H2O + Phosphate + H+ + Quinolinate in the cytosol. Quinolinate Synthase (EC 2.5.1.72), encoded by saga:M5M_19155 or pra:PALO_06295.